# Degradation of aromatic compounds - Nitrospina watsonii
KEGG pathway nwt01220
Organism: Nitrospina watsonii (Prokaryotes > Bacteria > Nitrospinota > Nitrospina)
Projected from a reference pathway through KEGG orthologs, so not all of it need apply to this organism.
Class: Pathway map

[Reactions]
- Phenol => 4-Hydroxybenzoate. 4-Hydroxybenzoate <=> Phenol + CO2 (R01238, EC 4.1.1.61). Catalysed by flavin prenyltransferase: ubiX (NSPWAT_1732).
